PlantCoreMetabolism v1.3.0 (cropsinsilico/tissue-specific-FBA-models): genome-scale metabolic model of an organism or community that the file does not name
File Soy_leaf_single_phase_model.xml in the GitHub repository cropsinsilico/tissue-specific-FBA-models.

The model has 925 reactions, 879 metabolites and 0 genes. Metabolites by compartment: plastid 314, cytoplasm 262, mitochondrion 123, peroxisome 56, biomass 55, vacuole 39, extracellular 14, endoplasmic reticulum 6, mitochondrion innermembrane interacting with cristal space 4, mitochondrion innermembrane interacting with inter membrane space 4, thylakoid 1, mitochondrial intermembrane space 1.

Subsystems (reactions, genes):
- Reactions with no subsystem: 424, 0
- fattyacidbiosynthesis: 60, 0
- fatty acid biosynthesis: 60, 0
- biosynthesisofphenolics: 24, 0
- biosynthesis of phenolics: 24, 0
- TCA cycle variation IV: 23, 0
- tRNA charging pathway: 20, 0
- tRNAchargingpathway: 19, 0
- Calvin-Benson-Bassham cycle: 18, 0
- Exchange and demand reactions: 16, 0
- glycolysis IV (plant cytosol): 10, 0
- histidinebiosynthesis: 10, 0
- histidine biosynthesis: 10, 0
- photorespiration: 9, 0
- guanosinenucleotidesless thanigreater thandenovoless than/igreater thanbiosynthesis: 8, 0
- guanosine nucleotides less_thanigreater_thande novoless_than/igreater_than biosynthesis: 8, 0
- arginine biosynthesis II (acetyl cycle): 7, 0
- chorismatebiosynthesis: 7, 0
- chorismate biosynthesis: 7, 0
- adenosinenucleotidesless thanigreater thandenovoless than/igreater thanbiosynthesis: 7, 0
- adenosine nucleotides less_thanigreater_thande novoless_than/igreater_than biosynthesis: 7, 0
- lysinebiosynthesisVI: 6, 0
- lysine biosynthesis VI: 6, 0
- tryptophanbiosynthesis: 6, 0
- tryptophan biosynthesis: 6, 0
- glyoxylatecycle, TCAcyclevariationIII(eukaryotic), TCAcyclevariationIV: 6, 0
- arginine degradation VI (arginase 2 pathway): 6, 0
- chlorophyllcycle: 6, 0
- chlorophyll cycle: 6, 0
- pentosephosphatepathway(oxidativebranch): 6, 0
- pentose phosphate pathway (oxidative branch): 6, 0
- Phosphatidylglycerolbiosynthesis: 6, 0
- Phosphatidylglycerol biosynthesis: 6, 0
- leucinebiosynthesis: 5, 0
- leucine biosynthesis: 5, 0
- tyrosine degradation I: 5, 0
- ascorbateglutathionecycle: 5, 0
- ascorbate glutathione cycle: 5, 0
- valine biosynthesis: 5, 0
- glycolysisI, gluconeogenesis, glycolysisIV(plantcytosol), formaldehydeassimilationIII(dihydroxyacetonecycle), Calvin-Benson-Basshamcycle: 4, 0
- xanthophyllcycle, antheraxanthinandviolaxanthinbiosynthesis: 4, 0
- antheraxanthin and violaxanthin biosynthesis: 4, 0
- NAD/NADH phosphorylation and dephosphorylation: 4, 0
- GDP-mannose biosynthesis II: 4, 0
- &beta: 4, 0
- -alaninebiosynthesisII: 4, 0
- β-alanine biosynthesis II: 4, 0
- cysteinebiosynthesisI: 4, 0
- cysteine biosynthesis I: 4, 0
- 5-aminoimidazoleribonucleotidebiosynthesisII: 4, 0
- 5-aminoimidazole ribonucleotide biosynthesis II: 4, 0
- Rubiscoshunt, glycolysisI, gluconeogenesis, glycolysisIV(plantcytosol): 4, 0
- pentosephosphatepathway(non-oxidativebranch), Rubiscoshunt, pentosephosphatepathway(partial), formaldehydeassimilationIII(dihydroxyacetonecycle), Calvin-Benson-Basshamcycle: 4, 0
- valinedegradationI: 4, 0
- valine degradation I: 4, 0
- inosine-5'-phosphatebiosynthesisII, inosine-5'-phosphatebiosynthesisI: 4, 0
- inosine-5'-phosphate  biosynthesis I: 4, 0
- nitrate reduction VI (assimilatory): 4, 0
- homoserine biosynthesis: 4, 0
- aerobicrespiration--electrondonorII: 4, 0
- aerobic respiration -- electron donor II: 4, 0
- C4 photosynthetic carbon assimilation cycle: 4, 0
- uridine-5'-phosphatebiosynthesis: 4, 0
- uridine-5'-phosphate biosynthesis: 4, 0
- sucrose degradation III: 4, 0
- glucose and glucose-1-phosphate degradation: 4, 0
- aspartatedegradationII, gluconeogenesis, superpathwayofglyoxylatecycle, glyoxylatecycle, TCAcyclevariationIII(eukaryotic), TCAcyclevariationIV: 4, 0
- aspartatedegradationII, glutamatedegradationII, TCAcyclevariationIV: 4, 0
- argininebiosynthesisIII, ornithinebiosynthesis, argininebiosynthesisII(acetylcycle): 3, 0
- alaninedegradationII(toD-lactate), alaninebiosynthesisII: 3, 0
- alanine biosynthesis II: 3, 0
- isoleucinebiosynthesisI(fromthreonine), isoleucinebiosynthesisIV: 3, 0
- isoleucine biosynthesis IV: 3, 0
- serinebiosynthesis: 3, 0
- serine biosynthesis: 3, 0
- aerobicrespiration--electrondonorIII: 3, 0
- aerobic respiration -- electron donor III: 3, 0
- Calvin-Benson-Basshamcycle: 3, 0
- leucinedegradationI: 3, 0
- leucine degradation I: 3, 0
- fattyacidbiosynthesisinitiationI: 3, 0
- fatty acid biosynthesis initiation I: 3, 0
- removalofsuperoxideradicals: 3, 0
- removal of superoxide radicals: 3, 0
- salvage pathways of purine nucleosides II (plant): 3, 0
- tyrosinedegradationI: 3, 0
- isoleucinedegradationI: 3, 0
- isoleucine degradation I: 3, 0
- cyanatedegradation: 3, 0
- cyanate degradation: 3, 0
- oxidative ethanol degradation I: 3, 0
- lysinedegradationII: 3, 0
- lysine degradation II: 3, 0
- TCAcyclevariationIV: 3, 0
- starchdegradation: 3, 0
- starch degradation: 3, 0
- formaldehyde oxidation V (tetrahydrofolate pathway): 3, 0
- UDP-D-glucuronatebiosynthesis(fromless thanigreater thanmyoless than/igreater than-inositol): 3, 0
- UDP-D-glucuronate biosynthesis (from less_thanigreater_thanmyoless_than/igreater_than-inositol): 3, 0
- valinebiosynthesis: 3, 0
- formaldehyde assimilation III (dihydroxyacetone cycle): 3, 0
- formylTHFbiosynthesisI, formylTHFbiosynthesisII, folatetransformations, glycinebiosynthesisI, purinedegradationII(anaerobic), folatepolyglutamylationI, photorespiration: 3, 0
- photosynthesislightreactions: 3, 0
- photosynthesis light reactions: 3, 0
- pyrimidineribonucleotidesinterconversion: 3, 0
- pyrimidine ribonucleotides interconversion: 3, 0
- nitratereductionII(assimilatory), glutaminebiosynthesis, ammoniaassimilationcycleII, nitratereductionVI(assimilatory): 3, 0
- aerobicrespiration--electrondonorIII, aerobicrespiration--electrondonorII, NADHtocytochromeless_thanigreater_thanboless_than/igreater_thanoxidaseelectrontransfer, NADHtocytochromeless_thanigreater_thanbdless_than/igreater_thanoxidaseelectrontransfer, NAD/NADHphosphorylationanddephosphorylation: 2, 0
- Rubiscoshunt, Calvin-Benson-Basshamcycle: 2, 0
- superpathwayofglyoxylatecycle, TCAcyclevariationIII(eukaryotic), TCAcyclevariationIV: 2, 0
- methylerythritolphosphatepathway: 2, 0
- methylerythritol phosphate pathway: 2, 0
- starchbiosynthesis, glycogenbiosynthesisI(fromADP-D-Glucose): 2, 0
- glycogen biosynthesis I (from ADP-D-Glucose): 2, 0
- glyoxylate cycle: 2, 0
- glutamatedegradationIV, 4-aminobutyratedegradationI: 2, 0
- 4-aminobutyrate degradation I: 2, 0
- CDP-diacylglycerol biosynthesis II: 2, 0
- pyrimidineribonucleotidesinterconversion, salvagepathwaysofpyrimidineribonucleotides: 2, 0
- salvage pathways of pyrimidine ribonucleotides: 2, 0
- NAD/NADHphosphorylationanddephosphorylation: 2, 0
- TCAcyclevariationIII(eukaryotic): 2, 0
- TCA cycle variation III (eukaryotic): 2, 0
- lysinebiosynthesisVI, homoserinebiosynthesis: 2, 0
- homoserinebiosynthesis: 2, 0
- C4photosyntheticcarbonassimilationcycle: 2, 0
- formylTHFbiosynthesisI, formylTHFbiosynthesisII, folatetransformations, methioninebiosynthesisI: 2, 0
- methionine biosynthesis I: 2, 0
- glycolysisI, glycolysisIV(plantcytosol), formaldehydeassimilationIII(dihydroxyacetonecycle), Calvin-Benson-Basshamcycle: 2, 0
- coniferinmetabolism: 2, 0
- coniferin metabolism: 2, 0
- glycolysisI, gluconeogenesis, formaldehydeassimilationIII(dihydroxyacetonecycle), Calvin-Benson-Basshamcycle: 2, 0
- purinedegradationIII(anaerobic), purinedegradationII(anaerobic), formateoxidationtoCOless_thansubgreater_than2less_than/subgreater_than: 2, 0
- formate oxidation to COless_thansubgreater_than2less_than/subgreater_than: 2, 0
- sucrosedegradationIII: 2, 0
- sucrosebiosynthesis, glycogendegradationI, glycogendegradationII, starchbiosynthesis, starchdegradation, GDP-glucosebiosynthesis, sucrosedegradationIII, glucoseandglucose-1-phosphatedegradation: 2, 0
- Rubiscoshunt, glycolysisI, glycolysisIV(plantcytosol): 2, 0
- isoleucinebiosynthesisI(fromthreonine), isoleucinebiosynthesisIV, isoleucinedegradationI, isoleucinedegradationII: 2, 0
- isoleucine degradation II: 2, 0
- ureacycle, citrulline-nitricoxidecycle, argininebiosynthesisIII, argininebiosynthesisIV, argininebiosynthesisI, argininebiosynthesisII(acetylcycle): 2, 0
- tyrosine biosynthesis III: 2, 0
- gluconeogenesis, C4photosyntheticcarbonassimilationcycle: 2, 0
- folate transformations: 2, 0
- aerobicrespiration--electrondonorIII, aerobicrespiration--electrondonorII, superpathwayofglyoxylatecycle, TCAcyclevariationIII(eukaryotic), TCAcyclevariationIV: 2, 0
- superpathwayofglycolysis,pyruvatedehydrogenase,TCA,andglyoxylatebypass, pyruvatefermentationtoacetateII: 2, 0
- pyruvate fermentation to acetate II: 2, 0
- prolinebiosynthesisI, prolinebiosynthesisIII, prolinebiosynthesisII(fromarginine), argininedegradationVI(arginase2pathway): 2, 0
- sulfatereductionII(assimilatory): 2, 0
- sulfate reduction II (assimilatory): 2, 0
- ascorbateglutathionecycle, glutathioneredoxreactionsI, glutathioneredoxreactionsII: 2, 0
- glutathione redox reactions II: 2, 0
- GDP-mannosebiosynthesisI, glycolysisI, gluconeogenesis, starchbiosynthesis, sucrosedegradationIII, sorbitolbiosynthesisI, GDP-mannosebiosynthesisII: 2, 0
- tetrahydrofolate biosynthesis I: 2, 0
- sucrosebiosynthesis: 2, 0
- sucrose biosynthesis: 2, 0
- triacylglycerol biosynthesis: 2, 0
- glycolysisI, gluconeogenesis, glycolysisIV(plantcytosol), formaldehydeassimilationIII(dihydroxyacetonecycle): 2, 0
- phosphatidylcholine biosynthesis II: 2, 0
- choline biosynthesis I: 2, 0
- ammonia assimilation cycle II: 2, 0
- glycogendegradationI, trehalosedegradationII(trehalase), glycolysisIII, GDP-glucosebiosynthesis, trehalosedegradationV, glucoseandglucose-1-phosphatedegradation: 2, 0
- leucinedegradationI, leucinebiosynthesis, leucinedegradationIII: 2, 0
- leucine degradation III: 2, 0
- tyrosine biosynthesis I: 2, 0
- valinedegradationI, valinedegradationII, valinebiosynthesis: 2, 0
- methionine biosynthesis II: 2, 0
- glycolysisIV(plantcytosol): 2, 0
- glycolysisI, glycolysisIV(plantcytosol): 2, 0
- oxidativeethanoldegradationIII, oxidativeethanoldegradationI: 2, 0
- oxidativeethanoldegradationIII, oxidativeethanoldegradationI, acetateconversiontoacetyl-CoA: 2, 0
- acetate conversion to acetyl-CoA: 2, 0
- homocysteine and cysteine interconversion: 2, 0
- prolinebiosynthesisI, citrullinebiosynthesis, prolinebiosynthesisIII, prolinebiosynthesisII(fromarginine), argininedegradationI(arginasepathway), argininedegradationVI(arginase2pathway): 2, 0
- Lysophosphatidylcholinebiosynthesis: 2, 0
- Lysophosphatidylcholine biosynthesis: 2, 0
- monogalactosyldiacylglycerolbiosynthesis: 2, 0
- monogalactosyldiacylglycerol biosynthesis: 2, 0
- cholinebiosynthesisI, phosphatidylcholinebiosynthesisII, phosphatidylcholinebiosynthesisIV: 1, 0
- phosphatidylcholine biosynthesis IV: 1, 0
- polyhydroxybutyratebiosynthesis, mevalonatepathway: 1, 0
- mevalonate pathway: 1, 0
- glycinebiosynthesisIII: 1, 0
- glycine biosynthesis III: 1, 0
- fructandegradation: 1, 0
- fructan degradation: 1, 0
- glycolateandglyoxylatedegradationII, glyoxylatecycle: 1, 0
- less thanigreater thanmyoless than/igreater than-inositolbiosynthesis: 1, 0
- less_thanigreater_thanmyoless_than/igreater_than-inositol biosynthesis: 1, 0
- ureadegradationII: 1, 0
- urea degradation II: 1, 0
- tetrapyrrolebiosynthesisI, tRNAchargingpathway: 1, 0
- CDP-diacylglycerolbiosynthesisII: 1, 0
- isoleucinebiosynthesisI(fromthreonine), hypoglycinbiosynthesis: 1, 0
- hypoglycin biosynthesis: 1, 0
- GDP-mannosebiosynthesisI, colanicacidbuildingblocksbiosynthesis, D-mannosedegradation, ascorbatebiosynthesisI(L-galactosepathway), mannitoldegradationII, GDP-mannosemetabolism, GDP-mannosebiosynthesisII: 1, 0
- ureacycle: 1, 0
- urea cycle: 1, 0
- vitaminEbiosynthesis, tyrosinedegradationI: 1, 0
- nitratereductionII(assimilatory), nitratereductionVI(assimilatory): 1, 0
- ureacycle, citrullinebiosynthesis, argininedegradationI(arginasepathway), argininedegradationVII(arginase3pathway), argininedegradationVI(arginase2pathway): 1, 0
- tyrosinebiosynthesisII: 1, 0
- tyrosine biosynthesis II: 1, 0
- prolinedegradationII: 1, 0
- proline degradation II: 1, 0
- uratebiosynthesis, guanosinenucleotidesless_thanigreater_thandenovoless_than/igreater_thanbiosynthesis, purinedegradationI(aerobic), salvagepathwaysofpurinenucleosidesII(plant): 1, 0
- GDP-mannosebiosynthesisI, colanicacidbuildingblocksbiosynthesis, ascorbatebiosynthesisI(L-galactosepathway), GDP-mannosemetabolism, GDP-mannosebiosynthesisII: 1, 0
- methioninedegradationI(tohomocysteine), less_thanigreater_thanSless_than/igreater_than-adenosyl-L-methioninecycle: 1, 0
- less_thanigreater_thanSless_than/igreater_than-adenosyl-L-methionine cycle: 1, 0
- pyruvatefermentationtoethanolII, oxidativeethanoldegradationI: 1, 0
- methioninedegradationI(tohomocysteine), S-adenosylmethioninebiosynthesis, ethylenebiosynthesisfrommethionine, less_thanigreater_thanSless_than/igreater_than-adenosyl-L-methioninecycle, 2'-deoxymugineicacidphytosiderophorebiosynthesis: 1, 0
- 2'-deoxymugineic acid phytosiderophore biosynthesis: 1, 0
- TCAcyclevariationIII(eukaryotic), TCAcyclevariationIV: 1, 0
- glyoxylatecycle: 1, 0
- L-cysteinedegradationII: 1, 0
- L-cysteine degradation II: 1, 0
- gluconeogenesis, superpathwayofglyoxylatecycle: 1, 0
- superpathway of glyoxylate cycle: 1, 0
- phenylalaninebiosynthesisII, tyrosinebiosynthesisII, tyrosinebiosynthesisIII: 1, 0
- cellulosebiosynthesis: 1, 0
- cellulose biosynthesis: 1, 0
- sulfatereductionI(assimilatory), sulfatereductionIII(dissimilatory), sulfiteoxidationIII, sulfatereductionII(assimilatory), sulfateactivationforsulfonation: 1, 0
- sulfate activation for sulfonation: 1, 0
- nitratereductionII(assimilatory): 1, 0
- nitrate reduction II (assimilatory): 1, 0
- glutathioneredoxreactionsI: 1, 0
- glutathione redox reactions I: 1, 0
- asparaginedegradationI: 1, 0
- asparagine degradation I: 1, 0
- Cholinebiosynthesis: 1, 0
- Choline biosynthesis: 1, 0
- glycolateandglyoxylatedegradationI, photorespiration: 1, 0
- formylTHFbiosynthesisI, folatetransformations: 1, 0
- GDP-glucosebiosynthesis: 1, 0
- GDP-glucose biosynthesis: 1, 0
- UDP-D-xylosebiosynthesis: 1, 0
- UDP-D-xylose biosynthesis: 1, 0
- citrullinebiosynthesis, prolinebiosynthesisIII, prolinebiosynthesisII(fromarginine), argininebiosynthesisIV, argininedegradationI(arginasepathway), argininedegradationVI(arginase2pathway): 1, 0
- CDP-diacylglycerolbiosynthesisI, CDP-diacylglycerolbiosynthesisII: 1, 0
- PCbiosynthesis: 1, 0
- PC biosynthesis: 1, 0
- formylTHFbiosynthesisI, formylTHFbiosynthesisII, folatetransformations, purinedegradationIII(anaerobic), purinedegradationII(anaerobic), folatepolyglutamylationI, formaldehydeoxidationV(tetrahydrofolatepathway): 1, 0
- sucrosebiosynthesis, colanicacidbuildingblocksbiosynthesis, galactosedegradationII, UDP-galactosebiosynthesis(salvagepathwayfromgalactoseusingUDP-glucose), glycogenbiosynthesisII(fromUDP-D-Glucose), sucrosedegradationIII: 1, 0
- PEbiosynthesis: 1, 0
- PE biosynthesis: 1, 0
- leucinedegradationI, mevalonatedegradation: 1, 0
- mevalonate degradation: 1, 0
- formylTHFbiosynthesisI, tetrahydrofolatebiosynthesisII, formylTHFbiosynthesisII, tetrahydrofolatebiosynthesisI: 1, 0
- glutamatedegradationIV: 1, 0
- glutamate degradation IV: 1, 0
- CDP-diacylglycerolbiosynthesisI, triacylglycerolbiosynthesis: 1, 0
- glycinebiosynthesisIV: 1, 0
- glycine biosynthesis IV: 1, 0
- cholinebiosynthesisI, phosphatidylcholinebiosynthesisII: 1, 0
- pentosephosphatepathway(non-oxidativebranch), Rubiscoshunt, formaldehydeassimilationIII(dihydroxyacetonecycle): 1, 0
- threoninebiosynthesisfromhomoserine: 1, 0
- threonine biosynthesis from homoserine: 1, 0
- 5-aminoimidazoleribonucleotidebiosynthesisII, tetrahydrofolatebiosynthesisI: 1, 0
- sucrosedegradationIII, sucrosedegradationI: 1, 0
- sucrose degradation I: 1, 0
- UDP-D-xylosebiosynthesis, colanicacidbuildingblocksbiosynthesis, galactosedegradationII: 1, 0
- galactose degradation II: 1, 0
- glutamatedegradationIV, glutamatedependentacidresistance: 1, 0
- glutamate dependent acid resistance: 1, 0
- cholinebiosynthesisI: 1, 0
- citrullinedegradation: 1, 0
- citrulline degradation: 1, 0
- inosine-5'-phosphatebiosynthesisII: 1, 0
- inosine-5'-phosphate biosynthesis II: 1, 0
- formylTHFbiosynthesisI, formylTHFbiosynthesisII, folatetransformations, photorespiration: 1, 0
- asparaginebiosynthesisII: 1, 0
- asparagine biosynthesis II: 1, 0
- glutamatebiosynthesisV, ammoniaassimilationcycleII: 1, 0
- prolinebiosynthesis: 1, 0
- proline biosynthesis: 1, 0
- thioredoxinpathway: 1, 0
- thioredoxin pathway: 1, 0
- xylanbiosynthesis: 1, 0
- xylan biosynthesis: 1, 0
- PRPPbiosynthesisI: 1, 0
- PRPP biosynthesis I: 1, 0
- formylTHFbiosynthesisI, formylTHFbiosynthesisII, folatetransformations: 1, 0
- cholinebiosynthesisIII, phosphatidylcholinebiosynthesisI, phosphatidylcholinebiosynthesisII: 1, 0
- phenylalaninebiosynthesisI, phenylalaninebiosynthesisII, tyrosinebiosynthesisI, tyrosinebiosynthesisII, tyrosinebiosynthesisIII: 1, 0
- alaninedegradationII(toD-lactate): 1, 0
- alanine degradation II (to D-lactate): 1, 0
- tyrosinebiosynthesisI: 1, 0
- glutamatebiosynthesisIV, ammoniaassimilationcycleII: 1, 0
- gluconeogenesis: 1, 0
- formylTHFbiosynthesisI, formylTHFbiosynthesisII, folatetransformations, purinedegradationIII(anaerobic), purinedegradationII(anaerobic), tetrahydrofolatebiosynthesisI, formaldehydeoxidationV(tetrahydrofolatepathway): 1, 0
- tyrosinedegradationIII, tyrosinebiosynthesisI: 1, 0
- threoninebiosynthesisfromhomoserine, methioninebiosynthesisII: 1, 0
- chlorophyllcycle, chlorophyllless_thanigreater_thanaless_than/igreater_thanbiosynthesisI: 1, 0
- chlorophyll less_thanigreater_thanaless_than/igreater_than biosynthesis I: 1, 0
- gluconeogenesis, C4photosyntheticcarbonassimilationcycle, TCAcyclevariationIV: 1, 0
- methioninebiosynthesisII: 1, 0
- citrullinedegradation, ureacycle, citrullinebiosynthesis, prolinebiosynthesisII(fromarginine), argininebiosynthesisIV, argininebiosynthesisI, argininebiosynthesisII(acetylcycle): 1, 0
- argininebiosynthesisII(acetylcycle): 1, 0
- sulfiteoxidationIV: 1, 0
- sulfite oxidation IV: 1, 0
- pentosephosphatepathway(non-oxidativebranch), Rubiscoshunt, formaldehydeassimilationIII(dihydroxyacetonecycle), Calvin-Benson-Basshamcycle: 1, 0
- Fe(III)-reductionandFe(II)transport: 1, 0
- Fe(III)-reduction and Fe(II) transport: 1, 0
- phosphatidylethanolaminebiosynthesisII: 1, 0
- phosphatidylethanolamine biosynthesis II: 1, 0
- formylTHFbiosynthesisI, formylTHFbiosynthesisII: 1, 0
- formylTHF biosynthesis II: 1, 0
- acetyl-CoAbiosynthesis(fromcitrate): 1, 0
- acetyl-CoA biosynthesis (from citrate): 1, 0
- purinedegradationI(aerobic), salvagepathwaysofpurinenucleosidesII(plant): 1, 0
- phenylalaninebiosynthesisII: 1, 0
- phenylalanine biosynthesis II: 1, 0
- homocysteineandcysteineinterconversion: 1, 0
- salvagepathwaysofpurinenucleosidesII(plant): 1, 0
- prolinebiosynthesisI, citrullinebiosynthesis: 1, 0
- citrulline biosynthesis: 1, 0
- 4-hydroxyphenylpyruvatebiosynthesis, tyrosinedegradationI: 1, 0
- less_thanigreater_thanmyoless_than/igreater_than-inositolbiosynthesis, lipid-independentphytatebiosynthesis: 1, 0
- lipid-independent phytate biosynthesis: 1, 0
- triacylglycerolbiosynthesis: 1, 0
- galactosedegradationII, sucrosedegradationIII: 1, 0
- oxidativeethanoldegradationIII: 1, 0
- oxidative ethanol degradation III: 1, 0
- phosphatidylethanolaminebiosynthesisII, cholinebiosynthesisI: 1, 0
- methioninebiosynthesisI, methioninebiosynthesisII, homocysteineandcysteineinterconversion: 1, 0
- formylTHFbiosynthesisI, formylTHFbiosynthesisII, folatetransformations, purinedegradationII(anaerobic), formaldehydeoxidationV(tetrahydrofolatepathway): 1, 0
- Triacylglycerolbiosynthesis: 1, 0
- Triacylglycerol biosynthesis: 1, 0
- digalactosyldiacylglycerolbiosynthesis: 1, 0
- digalactosyldiacylglycerol biosynthesis: 1, 0
- Lysophosphatidylglycerolbiosynthesis: 1, 0
- Lysophosphatidylglycerol biosynthesis: 1, 0
- Phosphatidylinositolbiosynthesis: 1, 0
- Phosphatidylinositol biosynthesis: 1, 0

Biomass reaction Biomass_tx: 0.167373 pHIS + 0.145426 pILE + 0.236522 pTHR + 0.177173 pARG + 0.144716 pASN + 1.8 K + 0.226147 pGLU + 0.198098 pPHE + 0.132549 pGLN + 0.207132 pTYR + 0.142032 pMET + 0.385554 pASP + 0.158572 pVAL + 0.341537 pLYS + 0.33684 pSER + 0.230941 pGLY + 0.232604 pALA + 0.00534007 pLEU + 0.88 Ca + 0.58 Mg =>

Biomass reaction AraCoreBiomass: 0.237379 pPHE + 0.317162 sGLU + 0.206566 pGLY + 0.364526 pSER + 0.348854 sGLN + 0.248709 pARG + 0.455158 sALA + 0.45611 pALA + 0.88 Ca + 0.58 Mg + 0.256442 pLYS + 1.8 K + 0.771152 FattyAcid + 0.263721 sCIT + 0.165404 pTYR + 0.244231 pASP + 0.244231 pASN + 0.0963597 sGABA + 0.066457 sSUC + 0.0936481 sASP + 0.140571 sSUCROSE + 0.359404 pLEU + 0.429659 sMAL + 0.0787758 pHIS + 0.164931 pILE + 5.24035 Cellulose + 1.13494 Xylan + 0.206566 pTHR + 0.29439 pGLN + 0.737378 Starch + 0.108684 pMET + 0.352527 Glycerol + 0.00569181 sFUM + 0.312042 pVAL + 0.29439 pGLU =>